2259133.3 (emmamglass/ProbioticsAndWomensHealth): Pantothenate and CoA biosynthesis
Organism: Mesosutterella multiformis
12 reactions and 13 genes.
The model file names no subsystems; reactions are grouped by the subsystem or pathway that their identifiers have in BiGG, VMH, KEGG or MetaCyc, so a group may be only a fragment of its pathway.
Gene identifiers with a prefix, such as rub:GBA63_11955, appear to be sequence matches in KEGG and can belong to other species.

1. Acetolactate Synthase, EC 2.2.1.6
   2 Pyruvate + H+ => ALCTT + CO2  (cytosol)
   Genes: rub:GBA63_11955 or pig:EGT29_17215 or bbay:A4V04_05730

2. 2,3-Dihydroxy-3-Methylbutanoate:Nadp+ Oxidoreductase (Isomerizing), EC 1.1.1.86
   NADPH + H+ + ALCTT <=> NADP + 2,3-Dihydroxy-isovalerate  (cytosol)
   Genes: bbay:A4V04_05720

3. 2,3-Dihydroxy-3-methylbutanoate hydro-lyase, EC 4.2.1.9
   2,3-Dihydroxy-isovalerate => H2O + 3-Methyl-2-oxobutanoate  (cytosol)
   Genes: clt:CM240_3001

4. (R)-Pantoate:NADP+ 2-oxidoreductase, EC 1.1.1.169
   Pantoate + NADP <=> 2-Dehydropantoate + NADPH + H+  (cytosol)
   Genes: sdz:Asd1617_00381 or cbol:CGC65_05900

5. CoA:apo-[acyl-carrier-protein] pantetheinephosphotransferase, EC 2.7.8.-, 2.7.8.7
   apo-ACP + CoA <=> Adenosine 3-5-bisphosphate + ACP  (cytosol)
   Genes: jaz:YQ44_05975

6. ATP:pantothenate 4'-phosphotransferase, EC 2.7.1.33, 2.7.1.34
   Pantetheine + ATP <=> Phosphopantetheine + ADP + H+  (cytosol)
   Genes: bbay:A4V04_10330

7. Pantetheine-Phosphate Adenylyltransferase, EC 2.7.7.3
   Phosphopantetheine + ATP => PPi + Dephospho-CoA  (cytosol)
   Genes: rdp:RD2015_4182

8. Dephospho-Coa Kinase, EC 2.7.1.24
   Dephospho-CoA + ATP => ADP + CoA + H+  (cytosol)
   Genes: asu:Asuc_0609 or bcew:DM40_1281

9. ATP:pantothenate 4'-phosphotransferase, EC 2.7.1.33
   PAN + ATP <=> ADP + H+ + 4-phosphopantothenate  (cytosol)
   Genes: bbay:A4V04_10330

10. (R)-4'-Phosphopantothenate:L-Cysteine Ligase, EC 6.3.2.5
   4-phosphopantothenate + CTP + L-Cysteine => PPi + CMP + 2 H+ + (R)-4'-Phosphopantothenoyl-L-cysteine  (cytosol)
   Genes: azq:G3580_13995

11. N-[(R)-4'-Phosphopantothenoyl]-L-cysteine carboxy-lyase, EC 4.1.1.36
   (R)-4'-Phosphopantothenoyl-L-cysteine + H+ => CO2 + Phosphopantetheine  (cytosol)
   Genes: azq:G3580_13995

12. ATP:pantothenate 4'-phosphotransferase, EC 2.7.1.33
   N-Pantothenoylcysteine + ATP <=> ADP + H+ + (R)-4'-Phosphopantothenoyl-L-cysteine  (cytosol)
   Genes: bbay:A4V04_10330

Genes: rub:GBA63_11955, pig:EGT29_17215, bbay:A4V04_05730, asu:Asuc_0609, bcew:DM40_1281, clt:CM240_3001, rdp:RD2015_4182, sdz:Asd1617_00381, cbol:CGC65_05900, azq:G3580_13995, jaz:YQ44_05975, bbay:A4V04_10330, bbay:A4V04_05720